One subsystem of AGORA2 Acinetobacter baumannii NIPH 201, a genome-scale metabolic model of Acinetobacter baumannii NIPH 201, version 2.01: 9 reactions and 8 genes.

1. Ferrochelatase, Cytosol
   Fe2+ + Protoporphyrin → 2 H+ + Protoheme  (cytosol)
   Genes: F922_RS21005

2. Heme O synthase, EC 2.5.1.-
   Farnesyl diphosphate + H2O + Protoheme → Heme O + Diphosphate  (cytosol)
   Genes: F922_RS10845

3. glutamate-1-semialdehyde aminotransferase, EC 5.4.3.8
   L-Glutamate 1-semialdehyde ⇌ 5-Amino-4-oxopentanoate  (cytosol)
   Genes: F922_RS09375

4. Porphobilinogen Synthase, EC 4.2.1.24
   2 5-Amino-4-oxopentanoate → 2 H2O + H+ + Porphobilinogen  (cytosol)
   Genes: F922_RS18305

5. Hydroxymethylbilane Synthase, EC 2.5.1.61, 4.3.1.8
   H2O + 4 Porphobilinogen → Hydroxymethylbilane + 4 Ammonium  (cytosol)
   Genes: F922_RS21585

6. Uroporphyrinogen-Iii Synthase, EC 4.2.1.75
   Hydroxymethylbilane → H2O + Uroporphyrinogen III  (cytosol)
   Genes: F922_RS21580

7. Uroporphyrinogen Decarboxylase (Uroporphyrinogen Iii), EC 4.1.1.37
   4 H+ + Uroporphyrinogen III → 4 CO2 + Coproporphyrinogen III  (cytosol)
   Genes: F922_RS09810

8. Coproporphyrinogen Oxidase (O2 Required), EC 1.3.3.3
   Coproporphyrinogen III + 2 H+ + O2 → 2 CO2 + 2 H2O + Protoporphyrinogen IX  (cytosol)
   Genes: F922_RS06490

9. uroporphyrinogen decarboxylase (uroporphyrinogen I), EC 4.1.1.37
   UroporphyrinogenI + 4 H+ → 4 CO2 + Coproporphyrinogen I  (cytosol)
   Genes: F922_RS09810

Genes: F922_RS06490, F922_RS21005, F922_RS09375, F922_RS10845, F922_RS21585, F922_RS18305, F922_RS21580, F922_RS09810

Subsystem: Heme synthesis